One subsystem of gapfilled_cpd00254_c0 (C-CoMP-STC/GEM-mit1002), a genome-scale metabolic model of an organism or community that the file does not name: 5 reactions and 3 genes.
The model file names no subsystems; reactions are grouped by the subsystem or pathway that their identifiers have in BiGG, VMH, KEGG or MetaCyc, so a group may be only a fragment of its pathway.

1. 3-Hydroxy-L-kynurenine hydrolase, EC 3.7.1.3
   H2O + 3-Hydroxy-L-kynurenine → L-Alanine + H+ + 3-Hydroxyanthranilate  (cytosol)
   Genes: 1609

2. L-Kynurenine hydrolase, EC 3.7.1.3
   H2O + L-Kynurenine ⇌ L-Alanine + H+ + Anthranilate  (cytosol)
   Genes: 1609

3. Indole-3-acetamide amidohydrolase, EC 3.5.1.4
   H2O + Indole-3-acetamide → NH3 + Indoleacetate  (cytosol)
   Genes: 3639

4. L-tryptophan:oxygen 2,3-oxidoreductase (decyclizing), EC 1.13.11.11, 1.13.11.52
   O2 + L-Tryptophan → N-Formylkynurenine  (cytosol)
   Genes: 1122

5. rxn02989
   2-Amino-3-carboxymuconate semialdehyde → H2O + Quinolinate  (cytosol)

Genes: 1609, 3639, 1122

Subsystem: Tryptophan metabolism